One subsystem of Mergem of iBsu1103v2 translated to bigg (mergem v1.1.0) (felipeg210303/Bacillus_GEMs_Paper), a genome-scale metabolic model of an organism or community that the file does not name: 4 reactions and 2 genes.
The model file names no subsystems; reactions are grouped by the subsystem or pathway that their identifiers have in BiGG, VMH, KEGG or MetaCyc, so a group may be only a fragment of its pathway.

reaction | equation | compartment | EC | gene rule | PMID
salicylate,NADH:oxygen oxidoreductase | NADH_C21H27N7O14P2 + O2_O2 + 2 H+_H + m-Cresotic acid → H2O_H2O + NAD_C21H26N7O14P2 + CO2_CO2 + 4-Methylcatechol_C7H8O2 | cytosol | 1.14.13.1 | peg.723 | -
salicylate,NADH:oxygen oxidoreductase | NADH_C21H27N7O14P2 + O2_O2 + 2 H+_H + 4-Hydroxymethylsalicylate → H2O_H2O + NAD_C21H26N7O14P2 + CO2_CO2 + 4-Hydroxymethylcatechol | cytosol | 1.14.13.1 | peg.723 | -
salicylate,NADH:oxygen oxidoreductase | NADH_C21H27N7O14P2 + O2_O2 + 2 H+_H + 3-Methylsalicylate → H2O_H2O + NAD_C21H26N7O14P2 + CO2_CO2 + 3-Methylcatechol_C7H8O2 | cytosol | 1.14.13.1 | peg.723 | -
rxn04712 | Fumarate_C4H2O4 + 2-Methylnaphthalene → Naphthyl-2-methyl-succinic acid | cytosol | 4.1.99.- | peg.1395 | -

Genes: peg.723, peg.1395

Subsystem: Naphthalene degradation